Model Exported from COBRA Toolbox (emilpaulitz/PCM): Nicotinate and nicotinamide metabolism
Organism: Arabidopsis thaliana
12 reactions and 42 genes.

- O2, oxygen + Aspartate → Hydrogen peroxide + iminoaspartate in the chloroplast. L-aspartate:oxygen oxidoreductase (EC 1.4.3.16), no gene assigned. Rhea 25876, 25877; KEGG R00481; MetaNetX MNXR198894.
- NAD+ + NADPH ⇌ NADH + NADP+ in the chloroplast. NADPH:NAD+ oxidoreductase (EC 1.6.1.1, 1.6.1.2, 1.6.1.3), no gene assigned. Rhea 11692, 11693; KEGG R00112; MetaNetX MNXR101898.
- H2O, water + NAD+ → Adenosine 5-monophosphate + 2 H+, proton + Nicotinamide D-ribonucleotide in the chloroplast. NAD+ phosphohydrolase (EC 3.6.1.22, 3.6.1.9), encoded by NUDX19. Rhea 11800, 11801; KEGG R00103; MetaNetX MNXR145755. Imported from aragem model, gpr from Uniprot
- H2O, water + H+, proton + Nicotinamide → Ammonia + Nicotinate in the chloroplast. nicotinamide amidohydrolase (EC 3.5.1.19), encoded by GRMZM2G022192_T01.CDS or GRMZM5G819320_T01.CDS or GRMZM2G022192_T03.CDS or GRMZM5G819320_T02.CDS or GRMZM2G022192_T02.CDS or GRMZM2G443495_T02.CDS or GRMZM2G053466_T07.CDS or GRMZM2G169087_T01.CDS or GRMZM2G117614_T01.CDS or GRMZM2G053466_T08.CDS or GRMZM2G117614_T04.CDS or GRMZM2G111309_T01.CDS or GRMZM2G053466_T04.CDS or GRMZM2G443495_T04.CDS or GRMZM2G443495_T05.CDS or GRMZM2G159542_T02.CDS or GRMZM2G117614_T03.CDS or GRMZM2G443495_T01.CDS or GRMZM2G053466_T03.CDS or GRMZM2G159542_T01.CDS or GRMZM2G053466_T01.CDS or GRMZM2G053466_T02.CDS or GRMZM2G103825_T01.CDS or GRMZM2G023023_T01.CDS or GRMZM2G053466_T06.CDS or GRMZM2G443495_T03.CDS or GRMZM2G117614_T02.CDS or GRMZM2G053466_T05.CDS. Rhea 14545, 14546; KEGG R01268; MetaNetX MNXR101977. Evidence and GPR from Uniprot or BRENDA
- H2O, water + Adenosine 5-triphosphate + 5-Phosphoribosyl 1-pyrophosphate + Nicotinate → Adenosine 5-diphosphate + Orthophosphate + Diphosphate, Pyrophosphate + H+, proton + Nicotinic acid ribonucleotide in the chloroplast. 5-phospho-alpha-D-ribose 1-diphosphate:nicotinate ligase (ADP, diphosphate-forming) (EC 6.3.4.21), encoded by Potri.007G045400 or Potri.005G139800. Rhea 36163, 36164; KEGG R01724; MetaNetX MNXR188489. Evidence and GPR from Uniprot or BRENDA
- Adenosine 5-triphosphate + H+, proton + Nicotinamide D-ribonucleotide → NAD+ + Diphosphate, Pyrophosphate in the chloroplast. ATP:nicotinamide-nucleotide adenylyltransferase (EC 2.7.7.1, 2.7.7.18), encoded by unknown gene. Rhea 21360, 21361; KEGG R00137; MetaNetX MNXR95841. Evidence and GPR from Uniprot or BRENDA
- Adenosine 5-triphosphate + H+, proton + Nicotinic acid ribonucleotide → Diphosphate, Pyrophosphate + Deamino-NAD+ in the chloroplast. ATP:nicotinamide-nucleotide adenylyltransferase (EC 2.7.7.1, 2.7.7.18), encoded by Potri.005G032300 or Potri.013G021900 or Potri.T047200. Rhea 22860, 22861; KEGG R03005; MetaNetX MNXR188513. Evidence and GPR from Uniprot or BRENDA
- H2O, water + Deamino-NAD+ → Adenosine 5-monophosphate + 2 H+, proton + Nicotinic acid ribonucleotide in the chloroplast. deamino-NAD+ nucleotidohydrolase (EC 3.6.1.22, 3.6.1.9), encoded by NUDX19. KEGG R03004; MetaNetX MNXR190936. Imported from aragem model, gpr from Uniprot
- Adenosine 5-triphosphate + Ammonia + Deamino-NAD+ → NAD+ + Diphosphate, Pyrophosphate + Adenosine 5-monophosphate + H+, proton in the chloroplast. deamido-NAD+:ammonia ligase (AMP-forming) (EC 6.3.1.5, 6.3.5.1), encoded by unknown gene. Rhea 21188, 21189; KEGG R00189; MetaNetX MNXR188487. Evidence and GPR from Uniprot or BRENDA
- H2O, water + Adenosine 5-triphosphate + Glutamine + Deamino-NAD+ → NAD+ + Diphosphate, Pyrophosphate + Adenosine 5-monophosphate + Glutamate + H+, proton in the chloroplast. deamido-NAD+:L-glutamine amido-ligase (AMP-forming) (EC 6.3.5.1), encoded by Potri.003G143700 or Potri.001G087400. Rhea 24384, 24385; KEGG R00257; MetaNetX MNXR190938. Evidence and GPR from Uniprot or BRENDA
- H2O, water + NADP+ → NAD+ + Orthophosphate in the chloroplast. NADP+ 2'-phosphohydrolase (EC 3.1.3.108), encoded by GRMZM5G839422_T01.CDS or GRMZM2G110063_T01.CDS or GRMZM2G110063_T02.CDS. Rhea 28050, 28051; KEGG R00118; MetaNetX MNXR101798. Evidence and GPR from Uniprot or BRENDA
- H2O, water + NAD+ + Succinate semialdehyde → NADH + H+, proton + Succinate in the chloroplast. succinate-semialdehyde:NAD+ oxidoreductase (EC 1.2.1.16, 1.2.1.24), encoded by Potri.016G102000 or Potri.010G174000 or Potri.008G081900. Rhea 13217, 13218; KEGG R00713; MetaNetX MNXR104540. Evidence and GPR from Uniprot or BRENDA